One subsystem of 1261061.4 (emmamglass/bacterialvaginosis_interactions), a genome-scale metabolic model of Gardnerella pickettii JCP7719: 3 reactions and 3 genes.
The model file names no subsystems; reactions are grouped by the subsystem or pathway that their identifiers have in BiGG, VMH, KEGG or MetaCyc, so a group may be only a fragment of its pathway.
Identifiers like ccv:CCV52592_0433 are KEGG genes, often of other species, which seem to stand in for this genome's matching genes.

reaction | equation | compartment | EC | gene rule | PMID
Fumarate Hydratase | L-Malate ⇌ H2O + Fumarate | cytosol | 4.2.1.2 | ccv:CCV52592_0433 | -
Complex_II | Succinate + Q ⇌ QH2 + Fumarate | cytosol | 1.3.5.1 | gvg:HMPREF0421_20564 or gvh:HMPREF9231_0611 | -
Acetyl-Coa:Oxaloacetate C-Acetyltransferase [(Pro-S)-Carboxymethyl-Forming, Adp-Phosphorylating] | Citrate + ATP + CoA ⇌ ADP + Phosphate + Acetyl-CoA + Oxaloacetate | cytosol | 2.3.3.8 | - | -

Subsystem: Citrate cycle (TCA cycle)